1496.32061.PATRIC.KEGGprot.bhi (csbl/cdifficile_diet_interactions): Transport
Organism: an organism or community that the file does not name
39 reactions.
The model file names no subsystems; reactions are grouped by the subsystem or pathway that their identifiers have in BiGG, VMH, KEGG or MetaCyc, so a group may be only a fragment of its pathway.

reaction | equation | compartment | EC | gene rule | PMID
manganese transport in via permease (no H+) | Mn2+ [extracellular] <=> Mn2+ [cytosol] | several | - | - | -
Hypoxanthine transport via diffusion (extracellular to periplasm) | HYXN [extracellular] <=> HYXN [cytosol] | several | - | - | -
sodium proton antiporter (H:NA is 1.5) | 3 H+ [extracellular] + 2 Na+ [extracellular] <=> 2 Na+ [cytosol] + 3 H+ [cytosol] | several | - | - | -
- | L-Proline [extracellular] + L-Glutamate [extracellular] <=> L-Glutamate [cytosol] + L-Proline [cytosol] | several | - | - | -
tryptophan uptake | L-Tryptophan [extracellular] <=> L-Tryptophan [cytosol] | several | - | - | -
TRANS-RXN0-240.cp | BIOT [extracellular] <=> BIOT [cytosol] | several | - | - | -
sulfate transport exchange via proton symport | H+ [extracellular] + Sulfite [extracellular] <=> H+ [cytosol] + Sulfite [cytosol] | several | - | - | -
Trithionate Reductase | Menaquinol 8 [extracellular] + Trithionate [extracellular] <=> Menaquinone 8 [cytosol] + Sulfite [cytosol] + H2S2O3 [cytosol] | several | - | - | -
Vitamin B6 Transport (Plasma Membrane) | Pyridoxol [extracellular] <=> Pyridoxol [cytosol] | several | - | - | -
magnesium transport in/out via permease (no H+) | Mg [extracellular] <=> Mg [cytosol] | several | 1.A.35.-.- | - | -
L-isoleucine transport via diffusion (extracellular to periplasm) | L-Isoleucine [extracellular] <=> L-Isoleucine [cytosol] | several | - | - | -
Riboflavin permease | Riboflavin [extracellular] <=> Riboflavin [cytosol] | several | - | - | -
Glucose-6-phosphate transport via phosphate antiport (periplasm) | 2 Phosphate [extracellular] + D-glucose-6-phosphate [extracellular] <=> 2 Phosphate [cytosol] + D-glucose-6-phosphate [cytosol] | several | - | - | -
D-Glucose 6-phosphate transport via proton symport | H+ [extracellular] + D-glucose-6-phosphate [extracellular] <=> H+ [cytosol] + D-glucose-6-phosphate [cytosol] | several | - | - | -
sucrose transport transport via diffusion (extracellular to periplasm) | Sucrose [extracellular] <=> Sucrose [cytosol] | several | - | - | -
Cotransport of L-histidine and H+ | 2 H+ [extracellular] + 2 L-Histidine [extracellular] <=> 2 H+ [cytosol] + 2 L-Histidine [cytosol] | several | - | - | -
Trans-Rxnbwi-115362.Ce.Maizeexp.Lys_Lys | L-Lysine [extracellular] <=> L-Lysine [cytosol] | several | - | - | -
cytosine transport via diffusion (extracellular to periplasm) | Cytosine [extracellular] <=> Cytosine [cytosol] | several | - | - | -
Cotransport of L-leucine and H+ | 2 H+ [extracellular] + 2 L-Leucine [extracellular] <=> 2 L-Leucine [cytosol] + 2 H+ [cytosol] | several | - | - | -
L-tyrosine transport via diffusion (extracellular to periplasm) | L-Tyrosine [extracellular] <=> L-Tyrosine [cytosol] | several | - | - | -
RXN0-5267.cp | 4 H+ [extracellular] <=> 4 H+ [cytosol] | several | - | - | -
Cotransport of L-phenylalanine and H+ | 2 L-Phenylalanine [extracellular] + 2 H+ [extracellular] <=> 2 L-Phenylalanine [cytosol] + 2 H+ [cytosol] | several | - | - | -
nitrite Reductase (Menaquinole-8, periplasm) | Nitrite [extracellular] + H+ [extracellular] + 3 Menaquinol 8 [extracellular] => 2 H2O [cytosol] + NH3 [cytosol] + 3 Menaquinone 8 [cytosol] | several | - | - | -
Trans-Rxnbwi-115362.Ce.Maizeexp.Val_Val | L-Valine [extracellular] <=> L-Valine [cytosol] | several | - | - | -
calcium (Ca+2) transport via diffusion (extracellular to periplasm) | Ca2+ [extracellular] <=> Ca2+ [cytosol] | several | - | - | -
Folate Transport (Plasma Membrane) | Folate [extracellular] <=> Folate [cytosol] | several | - | - | -
Cotransport of L-methionine and H+ | 2 L-Methionine [extracellular] + 2 H+ [extracellular] <=> 2 L-Methionine [cytosol] + 2 H+ [cytosol] | several | - | - | -
cobalt (Co+2) transport via diffusion (extracellular to periplasm) | Co2+ [extracellular] <=> Co2+ [cytosol] | several | - | - | -
Nicotinamide Transport | Nicotinamide [extracellular] <=> Nicotinamide [cytosol] | several | - | - | -
Chloride/Proton Antiport | 2 Cl- [extracellular] + H+ [extracellular] <=> H+ [cytosol] + 2 Cl- [cytosol] | several | - | - | -
L-arginine transport via diffusion (extracellular to periplasm) | L-Arginine [extracellular] <=> L-Arginine [cytosol] | several | - | - | -
sodium independent glutamine/arginine exchange | L-Arginine [extracellular] + L-Glutamine [extracellular] <=> L-Arginine [cytosol] + L-Glutamine [cytosol] | several | - | - | -
Trans-Rxnbwi-115637.Ce.Maizeexp.Thr_Thr | H+ [extracellular] + L-Threonine [extracellular] <=> H+ [cytosol] + L-Threonine [cytosol] | several | - | - | -
Cotransport of L-cysteine and H+ | 2 H+ [extracellular] + 2 L-Cysteine [extracellular] <=> 2 H+ [cytosol] + 2 L-Cysteine [cytosol] | several | - | - | -
Cotransport of L-alanine and H+ | 2 L-Alanine [extracellular] + 2 H+ [extracellular] <=> 2 L-Alanine [cytosol] + 2 H+ [cytosol] | several | - | - | -
Trans-Rxnbwi-115637.Ce.Maizeexp.Asn_Asn | H+ [extracellular] + L-Asparagine [extracellular] <=> H+ [cytosol] + L-Asparagine [cytosol] | several | - | - | -
Cotransport of L-serine and H+ | 2 L-Serine [extracellular] + 2 H+ [extracellular] <=> 2 L-Serine [cytosol] + 2 H+ [cytosol] | several | - | - | -
Trans-Rxn0-222.Cp | H2O [extracellular] + ATP [cytosol] + L-Aspartate [extracellular] => ADP [cytosol] + Phosphate [cytosol] + L-Aspartate [cytosol] + H+ [cytosol] | several | 3.6.3.21 | - | -
Cotransport of L-glycine and H+ | 2 Glycine [extracellular] + 2 H+ [extracellular] <=> 2 Glycine [cytosol] + 2 H+ [cytosol] | several | - | - | -